beta-Alanine metabolism - Bacillus mycoides KBAB4
KEGG pathway bwe00410
Organism: Bacillus mycoides KBAB4 (Prokaryotes > Bacteria > Bacilli > Bacillus)
Genes are placed on KEGG's reference pathway by orthology. The organism may not use every step.
Class: Metabolism > Metabolism of other amino acids

Reactions:
  Propanoyl-CoA <=> Propenoyl-CoA. Electron-transferring flavoprotein + Propanoyl-CoA <=> Reduced electron-transferring flavoprotein + Propenoyl-CoA (R04432, EC 1.3.8.1). Catalysed by butyryl-CoA dehydrogenase: BcerKBAB4_5139.
  3-Oxopropanoate => Acetyl-CoA. 3-Oxopropanoate + CoA + NAD+ <=> Acetyl-CoA + CO2 + NADH + H+ (R00705, EC 1.2.1.18, 1.2.1.27). Catalysed by malonate-semialdehyde dehydrogenase (acetylating) / methylmalonate-semialdehyde dehydrogenase: BcerKBAB4_3173, BcerKBAB4_2161.
  3-Oxopropanoate => Acetyl-CoA. 3-Oxopropanoate + CoA + NADP+ <=> Acetyl-CoA + CO2 + NADPH + H+ (R00706, EC 1.2.1.18). Catalysed by malonate-semialdehyde dehydrogenase (acetylating) / methylmalonate-semialdehyde dehydrogenase: BcerKBAB4_3173, BcerKBAB4_2161.
  beta-Alanine <=> 3-Oxopropanoate. beta-Alanine + 2-Oxoglutarate <=> 3-Oxopropanoate + L-Glutamate (R00908, EC 2.6.1.19). Catalysed by 4-aminobutyrate aminotransferase / (S)-3-amino-2-methylpropionate transaminase / 5-aminovalerate transaminase: BcerKBAB4_0305, BcerKBAB4_2245.
  beta-Alanine => Pantothenate. ATP + (R)-Pantoate + beta-Alanine <=> AMP + Diphosphate + Pantothenate (R02473, EC 6.3.2.1). Catalysed by pantoate--beta-alanine ligase: BcerKBAB4_1465.
  L-Aspartate => beta-Alanine. L-Aspartate <=> beta-Alanine + CO2 (R00489, EC 4.1.1.11). Catalysed by aspartate 1-decarboxylase: BcerKBAB4_1466.
  3-Aminopropanal => beta-Alanine. 3-Aminopropanal + NAD+ + H2O <=> beta-Alanine + NADH + H+ (R00904, EC 1.2.1.3). Catalysed by aldehyde dehydrogenase (NAD+): BcerKBAB4_3257, BcerKBAB4_1200, BcerKBAB4_2634.
  4-Aminobutyraldehyde => 4-Aminobutanoate. 4-Aminobutyraldehyde + NAD+ + H2O <=> 4-Aminobutanoate + NADH + H+ (R02549, EC 1.2.1.3). Catalysed by aldehyde dehydrogenase (NAD+): BcerKBAB4_3257, BcerKBAB4_1200, BcerKBAB4_2634.
